One subsystem of Path2Models BMID000000142584, a genome-scale metabolic model of Raoultella ornithinolytica B6: 3 reactions and 5 genes.
The model assigns no subsystems; reactions are grouped by the KEGG pathway of their KEGG reaction, so a group may be only a fragment of its pathway. Arrows are two-way because the pipeline did not curate directions.

reaction | equation | compartment | EC | gene rule | PMID
(R)-3-Hydroxybutanoate:NAD+ oxidoreductase | (R)-3-hydroxybutanoate + NAD(+) <-> H(+) + NADH(2-) + acetoacetate | intracellular | 1.1.1.30 | RORB6_04610 | -
succinyl-CoA:acetoacetate CoA-transferase | acetoacetate + succinyl-CoA(5-) <-> acetoacetyl-CoA(4-) + succinate(2-) | intracellular | 2.8.3.5 | RORB6_04630 or RORB6_04635 | -
Acetyl-CoA:acetyl-CoA C-acetyltransferase | CoA + acetoacetyl-CoA(4-) <-> 2 acetyl-CoA(4-) | intracellular | 2.3.1.16, 2.3.1.9 | RORB6_04625 or RORB6_23235 | -

Subsystem: Synthesis and degradation of ketone bodies